One subsystem of Gut microbiome atlas model msp_0008, a genome-scale metabolic model of Bacteroides intestinalis (metagenomic species pangenome msp_0008): 3 reactions.
The model file names no subsystems; reactions are grouped by the subsystem or pathway that their identifiers have in BiGG, VMH, KEGG or MetaCyc, so a group may be only a fragment of its pathway.

1. rxn04475, EC 2.6.1.103
   L-Tyrosine + 4-Hydroxybenzoylformate ⇌ p-hydroxyphenylpyruvate + L-4-Hydroxyphenylglycine  (cytosol)

2. rxn04480
   H+ + Pyridoxamine phosphate + dTDP 1-ester with (6R)-5,6-dihydro-4-hydroxy-6-methyl-5-oxo-2H-pyran ⇌ Pyridoxal phosphate + dTDP-3-amino-2,3,6-trideoxy-D-threo-hexopyranos-4-ulose  (cytosol)

3. rxn04483
   Pyridoxamine phosphate + 3,5-Dihydroxyphenylglyoxylate ⇌ Pyridoxal phosphate + 3,5-Dihydroxy-phenylglycine  (cytosol)

Subsystem: Biosynthesis of vancomycin group antibiotics